AGORA2 Staphylococcus aureus M1063: genome-scale metabolic model of Staphylococcus aureus M1063 (version 2.01)
AGORA2 reconstructs the metabolism of human-associated microbes: drafts from KBase/ModelSEED refined with the DEMETER pipeline (Heinken et al. 2023, PMID 36658342).

The model has 1407 reactions, 1171 metabolites and 827 genes. Metabolites by compartment: cytosol 1005, extracellular space 166.

Subsystems (reactions, genes):
- Transport, extracellular: 190, 146
- Exchange/demand reaction: 183, 114
- Glycerophospholipid metabolism: 160, 22
- Fatty acid synthesis: 124, 11
- Cell wall biosynthesis: 74, 33
- Nucleotide interconversion: 67, 30
- Valine, leucine, and isoleucine metabolism: 33, 26
- Glycolysis/gluconeogenesis: 33, 33
- Ubiquinone and other terpenoid-quinone biosynthesis: 24, 12
- Arginine and proline metabolism: 24, 25
- Folate metabolism: 24, 18
- Pyrimidine synthesis: 23, 14
- Pyruvate metabolism: 22, 26
- Glycine, serine, alanine, and threonine metabolism: 22, 23
- Citric acid cycle: 21, 21
- Pentose phosphate pathway: 20, 19
- Methionine and cysteine metabolism: 19, 20
- Peptide metabolism: 18, 3
- Histidine metabolism: 17, 16
- Vitamin B2 metabolism: 14, 13
- Aminosugar metabolism: 13, 16
- Reactions with no subsystem: 13, 19
- Thiamine metabolism: 12, 9
- Vitamin B12 metabolism: 11, 3
- CoA synthesis: 11, 10
- Purine synthesis: 11, 12
- Phenylalanine metabolism: 11, 11
- Purine catabolism: 10, 9
- Heme synthesis: 10, 10
- Pyrimidine catabolism: 10, 4
- NAD metabolism: 10, 8
- Galactose metabolism: 9, 6
- Tryptophan metabolism: 9, 14
- Fatty acid oxidation: 9, 8
- Lysine metabolism: 8, 8
- Alanine and aspartate metabolism: 8, 8
- Terpenoid backbone biosynthesis: 8, 5
- Drug metabolism: 7, 4
- Glutamate metabolism: 7, 8
- Glyoxylate and dicarboxylate metabolism: 7, 9
- Glutathione metabolism: 6, 4
- Urea cycle: 6, 7
- Cholesterol metabolism: 6, 5
- Fructose and mannose metabolism: 6, 6
- Propanoate metabolism: 5, 7
- Butanoate metabolism: 5, 5
- Squalene and cholesterol synthesis: 5, 5
- Starch and sucrose metabolism: 5, 3
- Unassigned: 5, 4
- Beta-alanine metabolism: 4, 3
- Nucleotide salvage pathway: 4, 4
- Biotin metabolism: 4, 5
- Pentose and glucuronate interconversions: 3, 3
- Tetrahydrobiopterin metabolism: 3, 2
- Naphthalene degradation: 3, 1
- Inositol phosphate metabolism: 3, 1
- Tyrosine metabolism: 3, 4
- ROS detoxification: 3, 8
- Polycyclic aromatic hydrocarbon degradation: 2, 1
- Vitamin B6 metabolism: 2, 3
- Aminobenzoate degradation: 2, 2
- Methane metabolism: 2, 2
- Oxidative phosphorylation: 2, 5
- tRNA Charging: 2, 2
- Nitrogen metabolism: 2, 1
- Sulfur metabolism: 2, 4
- Benzoate degradation: 1, 1
- Miscellaneous: 1, 0
- Selenoamino acid metabolism: 1, 1
- Biosynthesis of siderophore group nonribosomal peptides: 1, 1
- Lipoate metabolism: 1, 2
- Others: 1, 1